vl2_transposed_filled_constrained (YahyaFarooqi/AntiGEM): Exchange and demand reactions
Organism: Bacillus subtilis subsp. subtilis str. 168
16 reactions.

Boundary reactions, extracellular space, leaves the system: Acetate; Glycolate.

Boundary reactions, extracellular space, both ways: Iron (Fe3+); D-Glucose; L-Glutamate; Calcium; Citrate; Sulfate; CO2; L-Tryptophan; H2O; Potassium; Magnesium; Ammonium; Phosphate.

Boundary reactions, extracellular space, enters the system: O2.